One subsystem of SRR9220356.asm1 (Gibbons-Lab/2021_microbiome_course_data), a genome-scale metabolic model of an organism or community that the file does not name: 5 reactions and 6 genes.
The model file names no subsystems; reactions are grouped by the subsystem or pathway that their identifiers have in BiGG, VMH, KEGG or MetaCyc, so a group may be only a fragment of its pathway.

1. Adenosine 5'-phosphosulfate reductase;, EC 1.8.4.10
   Adenosine 5'-phosphosulfate + Reduced thioredoxin -> AMP + 2 H+ + Sulfite + Oxidized thioredoxin  (cytosol)
   Genes: k141_115_8 or k141_20_85 or k141_87_189
   KEGG R07176; MetaNetX MNXR95901

2. Adenosine 5  phosphosulfate reductase
   Adenosine 5'-phosphosulfate + Glutaredoxin (reduced) -> AMP + Glutaredoxin (oxidized) + 2 H+ + Sulfite  (cytosol)
   Genes: k141_48_72

3. FMNH2 dependent monooxygenase  pentanesulfonate
   Reduced FMN + O2 + Pentanesulfonate -> FMN C17H19N4O9P + H2O + H+ + Pentanal + Sulfite  (cytosol)
   Genes: k141_98_458
   MetaNetX MNXR99493

4. FMNH2 dependent monooxygenase
   Reduced FMN + O2 + Taurine -> Aminoacetaldehyde + FMN C17H19N4O9P + H2O + H+ + Sulfite  (cytosol)
   Genes: k141_98_458
   MetaNetX MNXR99498

5. Aminoacetaldehyde oxidation
   Aminoacetaldehyde + H2O + NAD+ <-> Glycine + 2 H+ + NADH  (cytosol)
   Genes: k141_82_58
   MetaNetX MNXR95752

Subsystem: Sulfur metabolism